Phenylalanine, tyrosine and tryptophan biosynthesis in Gardnerella vaginalis
Subsystem of 2702.174 (emmamglass/bacterialvaginosis_interactions), a genome-scale metabolic model of Gardnerella vaginalis. It holds 16 reactions and 14 genes.
The model file names no subsystems; reactions are grouped by the subsystem or pathway that their identifiers have in BiGG, VMH, KEGG or MetaCyc, so a group may be only a fragment of its pathway.
The model names genes by KEGG entries, such as gva:HMPREF0424_0218. These are probably homologs, not this organism's own genes.

- H2O + Phosphoenolpyruvate + D-Erythrose4-phosphate → DAHP + Phosphate in the cytosol. Dahpsyn-Rxn.N (EC 2.5.1.54, 4.1.2.15), encoded by gva:HMPREF0424_0218.
- DAHP → Phosphate + 5-Dehydroquinate in the cytosol. 3-Dehydroquinate-Synthase-Rxn.D (EC 4.2.3.4), encoded by gva:HMPREF0424_0380.
- 5-Dehydroquinate ⇌ H2O + 3-Dehydroshikimate in the cytosol. 3-DEHYDROQUINATE-DEHYDRATASE-RXN (EC 4.2.1.10), encoded by gva:HMPREF0424_0381.
- Shikimate + NADP ⇌ 3-Dehydroshikimate + NADPH + H+ in the cytosol. Shikimate 5-Dehydrogenase (EC 1.1.1.25, 1.1.1.282), encoded by gva:HMPREF0424_0911 or ptp:RCA23_c30470.
- Pretyrosine + H+ → H2O + CO2 + L-Phenylalanine in the cytosol. L-Arogenate hydro-lyase (decarboxylating) (EC 4.2.1.51, 4.2.1.91), encoded by bbay:A4V04_08065 or gva:HMPREF0424_0482 or vfi:VF_1270.
- ATP + Shikimate ⇌ ADP + H+ + 3-phosphoshikimate in the cytosol. ATP:shikimate 3-phosphotransferase (EC 2.7.1.71), encoded by gva:HMPREF0424_0380.
- 3-phosphoshikimate + Phosphoenolpyruvate → 5-O--1-Carboxyvinyl-3-phosphoshikimate + Phosphate in the cytosol. 3-Phosphoshikimate 1-Carboxyvinyltransferase (EC 2.5.1.19), encoded by gva:HMPREF0424_0622.
- 5-O--1-Carboxyvinyl-3-phosphoshikimate → Phosphate + Chorismate in the cytosol. Chorismate Synthase (EC 4.2.3.5), encoded by gva:HMPREF0424_0379.
- Chorismate → Prephenate in the cytosol. Chorismate Mutase (EC 5.4.99.5), encoded by gva:HMPREF0424_0482 or gva:HMPREF0424_0113.
- Prephenate + H+ → H2O + CO2 + Phenylpyruvate in the cytosol. Prephenate Dehydratase (EC 4.2.1.51, 4.2.1.91), encoded by bbay:A4V04_08065 or gva:HMPREF0424_0482 or vfi:VF_1270.
- NAD + Prephenate → NADH + CO2 + p-hydroxyphenylpyruvate in the cytosol. Prephenate Dehydrogenase (EC 1.3.1.12), encoded by gva:HMPREF0424_0483.
- Anthranilate + PRPP → N-5-phosphoribosyl-anthranilate + PPi + H+ in the cytosol. ANPRT (EC 2.4.2.18), encoded by daa:AKL17_1428.
- N-5-phosphoribosyl-anthranilate ⇌ 1-(2-carboxyphenylamino)-1-deoxyribulose 5-phosphate in the cytosol. N-(5-Phospho-beta-D-ribosyl)anthranilate ketol-isomerase (EC 5.3.1.24), no gene assigned.
- 1-(2-carboxyphenylamino)-1-deoxyribulose 5-phosphate + H+ → H2O + CO2 + Indoleglycerol phosphate in the cytosol. 1-(2-Carboxyphenylamino)-1-Deoxy-D-Ribulose-5-Phosphate Carboxy-Lyase(Cyclizing) (EC 4.1.1.48), no gene assigned.
- Indoleglycerol phosphate ⇌ indol + Glyceraldehyde3-phosphate in the cytosol. (1S,2R)-1-C-(Indol-3-Yl)Glycerol 3-Phosphate D-Glyceraldehyde-3-Phosphate-Lyase (EC 4.1.2.8, 4.2.1.20), encoded by gva:HMPREF0424_1349.
- L-Serine + indol → L-Tryptophan + H2O in the cytosol. L-Serine hydro-lyase (adding indoleglycerol-phosphate) (EC 4.2.1.122, 4.2.1.20), encoded by gva:HMPREF0424_1349.